One subsystem of iCN718 strain model 470.1575, a genome-scale metabolic model of Acinetobacter baumannii strain 470.1575: 3 reactions.

1. L-glutamine transport via diffusion
   L-Glutamine [extracellular space] → L-Glutamine [cytosol]

2. L-glutamine transport via ABC system, EC 3.6.3.21
   ATP C10H12N5O13P3 [cytosol] + L-Glutamine [extracellular space] + H2O [cytosol] → ADP C10H12N5O10P2 [cytosol] + L-Glutamine [cytosol] + H+ [cytosol] + Phosphate [cytosol]

3. L glutamine reversible transport via proton symport
   L-Glutamine [extracellular space] + H+ [extracellular space] → L-Glutamine [cytosol] + H+ [cytosol]

Subsystem: GLN transport